Path2Models BMID000000142532: Reactions with no subsystem
Organism: Desulfobacula toluolica (strain DSM 7467 / Tol2)
21 reactions and 70 genes.

- AH2 + fumarate(2-) <=> succinate(2-) + an oxidized electron acceptor in the intracellular. succinate:acceptor oxidoreductase (EC 1.3.99.1), encoded by TOL2_C01630 or TOL2_C05090 or TOL2_C05100 or TOL2_C05110.
- H(+) + thioredoxin + trioxidosulfanidosulfate(1-) + O-acetyl-L-serine zwitterion <=> thioredoxin disulfide + acetate + L-cysteine zwitterion + HSO(3)(-) in the intracellular. O3-acetyl-L-serine:thiosulfate 2-amino-2-carboxyethyltransferase (reducing, L-cysteine-forming) (EC 2.5.1.47, 2.5.1.49, 4.2.99.8), encoded by TOL2_C02640.
- citrate <=> acetate + oxaloacetate in the intracellular. citrate oxaloacetate-lyase (forming acetate from the pro-S carboxymethyl group of citrate) (EC 4.1.3.6), encoded by TOL2_C17330 or TOL2_C38950.
- 2 H2O + formaldehyde <=> methanol + hydrogen peroxide in the intracellular. methanol:hydrogen-peroxide oxidoreductase (EC 1.11.1.21, 1.11.1.6, 1.11.1.7), encoded by TOL2_C02280.
- coenzyme M + Coenzyme B <=> CoM-S-S-CoB(4-) in the intracellular. Coenzyme B:coenzyme M:methanophenazine oxidoreductase (EC 1.8.98.1), encoded by TOL2_C02630 or TOL2_C17920 or TOL2_C17910 or TOL2_C17900 or TOL2_C24180 or TOL2_C28760 or TOL2_C28830 or TOL2_C41400.
- C15814 <=> C15815 in the intracellular. R07462 (EC 2.7.7.73), encoded by TOL2_C00580.
- 2-iminoacetate + C15815 + L-tyrosine zwitterion <=> 4-methyl-5-(2-phosphonatooxyethyl)thiazole(2-) in the intracellular. R07465, encoded by TOL2_C00600.
- 4-methyl-5-(2-phosphonatooxyethyl)thiazole(2-) <=> C15815 + 1-deoxy-D-xylulose 5-phosphate(2-) + L-tyrosine zwitterion in the intracellular. R07464, encoded by TOL2_C00600 or TOL2_C00590.
- H2O + cystathionine <=> homocysteine zwitterion + NH4(+) + pyruvate in the intracellular. Cystathionine L-homocysteine-lyase (deaminating) (EC 4.4.1.8), encoded by TOL2_C02440.
- pyruvate + 2-Hydroxyethyl-ThPP <=> H(+) + 2-acetyllactate + Thiamine diphosphate in the intracellular. 2-Acetolactate pyruvate-lyase (carboxylating) (EC 2.2.1.6), encoded by TOL2_C16650 or TOL2_C16660.
- CoA + pyruvate + NAD(+) <=> NADH(2-) + CO(2) + acetyl-CoA(4-) in the intracellular. pyruvate:NAD+ 2-oxidoreductase (CoA-acetylating) (EC 1.2.1.-, 1.2.1.51, 1.2.4.1, 1.8.1.4, 2.3.1.12), encoded by TOL2_C02300 or TOL2_C02310 or TOL2_C02320 or TOL2_C04870 or TOL2_C15590 or TOL2_C21000 or TOL2_C32550 or TOL2_C40850 or TOL2_C40860 or TOL2_C41570 or TOL2_C41580 or TOL2_C41590 or TOL2_C41610.
- 5,6,7,8-tetrahydrosarcinapterin + acetyl-CoA(4-) <=> 5-methyltetrahydrosarcinapterin(4-) + CoA + carbon monoxide(1+) in the intracellular. Tetrahydrosarcinapterin + Acetyl-CoA <=> 5-Methyl-H4SPT + CoA + CO (EC 2.3.1.-), encoded by TOL2_C11800 or TOL2_C11830 or TOL2_C00990 or TOL2_C11820 or TOL2_C15820 or TOL2_C15830 or TOL2_C16060 or TOL2_C38110 or TOL2_C41670 or TOL2_C41680.
- H2O + acetyl-CoA(4-) + corrinoid <=> H(+) + CoA + CO(2) + 2 e(-) + Methyl-Co(III) corrinoid protein in the intracellular. R09317 (EC 1.2.7.4, 1.2.99.2, 2.3.1.169), encoded by TOL2_C11810.
- CoA + 2-oxoglutarate + NAD(+) <=> NADH(2-) + CO(2) + succinyl-CoA(5-) in the intracellular. 2-Oxoglutarate dehydrogenase complex (EC 1.2.1.52, 1.2.4.2, 1.8.1.4, 2.3.1.61), encoded by TOL2_C07140 or TOL2_C07150 or TOL2_C07160 or TOL2_C07170 or TOL2_C21000 or TOL2_C29620 or TOL2_C29630 or TOL2_C31340 or TOL2_C31350 or TOL2_C31360 or TOL2_C31370.
- 2 H(+) + 2-oxoglutarate + Enzyme N6-(lipoyl)lysine <=> CO(2) + [Dihydrolipoyllysine-residue succinyltransferase] S-succinyldihydrolipoyllysine in the intracellular. 2-oxoglutarate:[dihydrolipoyllysine-residue succinyltransferase]-lipoyllysine 2-oxidoreductase (decarboxylating, acceptor-succinylating) (EC 1.2.4.2), encoded by TOL2_C07140 or TOL2_C07150 or TOL2_C07160 or TOL2_C07170 or TOL2_C21000 or TOL2_C29620 or TOL2_C29630 or TOL2_C31340 or TOL2_C31350 or TOL2_C31360 or TOL2_C31370.
- H(+) + formate <=> CO(2) + H2 in the intracellular. R09094, encoded by TOL2_C09330 or TOL2_C11660 or TOL2_C11990 or TOL2_C17890 or TOL2_C28850 or TOL2_C29270 or TOL2_C29290.
- NAD(+) + (2R,3S)-3-isopropylmalate(2-) <=> NADH(2-) + CO(2) + 4-methyl-2-oxopentanoate in the intracellular. RXN-13158.c (EC 1.1.1.85), encoded by TOL2_C04410.
- 3 H(+) + 2 NADH(2-) + L-histidine zwitterion <=> L-histidinol(1+) + H2O + 2 NAD(+) in the intracellular. L-Histidinol:NAD+ oxidoreductase (EC 1.1.1.23), encoded by TOL2_C39770.
- isocitrate(3-) <=> citrate in the intracellular. citrate hydroxymutase (EC 4.2.1.3), encoded by TOL2_C25090.
- (2S)-2-isopropylmalate(2-) <=> (2R,3S)-3-isopropylmalate(2-) in the intracellular. 3-isopropylmalate dehydratase (EC 4.2.1.33), encoded by TOL2_C32190 or TOL2_C38850 or TOL2_C32200 or TOL2_C38860.
- glycine + L-tyrosine zwitterion + L-aspartate(1-) + L-lysinium(1+) + L-threonine zwitterion + L-isoleucine zwitterion + L-leucine zwitterion + L-valine zwitterion + L-argininium(1+) + L-asparagine zwitterion + glutamate(1-) + L-glutamine zwitterion + L-proline + L-histidine zwitterion + L-alanine zwitterion + L-serine + L-cysteine zwitterion + L-methionine zwitterion + L-phenylalanine + L-tryptophan zwitterion + AMP + GMP(3-) + CMP + UMP(2-) + dAMP + dGMP(2-) + dCMP(2-) + dTMP + glycogen + ATP => ADP + phosphate + biomass in the biomass. BIOMASS_REACTION, no gene assigned.

Genes: TOL2_C01630, TOL2_C05090, TOL2_C05100, TOL2_C05110, TOL2_C02640, TOL2_C16650, TOL2_C16660, TOL2_C02280, TOL2_C02630, TOL2_C17920, TOL2_C17910, TOL2_C17900, TOL2_C24180, TOL2_C28760, TOL2_C28830, TOL2_C41400, TOL2_C11800, TOL2_C11830, TOL2_C00990, TOL2_C11820, TOL2_C15820, TOL2_C15830, TOL2_C16060, TOL2_C38110, TOL2_C41670, TOL2_C41680, TOL2_C00600, TOL2_C00590, TOL2_C00580, TOL2_C02440, TOL2_C25090, TOL2_C02300, TOL2_C02310, TOL2_C02320, TOL2_C04870, TOL2_C15590, TOL2_C21000, TOL2_C32550, TOL2_C40850, TOL2_C40860, TOL2_C41570, TOL2_C41580, TOL2_C41590, TOL2_C41610, TOL2_C07140, TOL2_C07150, TOL2_C07160, TOL2_C07170, TOL2_C29620, TOL2_C29630, TOL2_C31340, TOL2_C31350, TOL2_C31360, TOL2_C31370, TOL2_C17330, TOL2_C38950, TOL2_C09330, TOL2_C11660, TOL2_C11990, TOL2_C17890, TOL2_C28850, TOL2_C29270, TOL2_C29290, TOL2_C11810, TOL2_C04410, TOL2_C32190, TOL2_C38850, TOL2_C32200, TOL2_C38860, TOL2_C39770